One subsystem of Aquifex_aeolicus_VF5_SEED_model (dengxiao01/model_contorl), a genome-scale metabolic model of Aquifex aeolicus VF5: 4 reactions and 5 genes.
The model file names no subsystems; reactions are grouped by the subsystem or pathway that their identifiers have in BiGG, VMH, KEGG or MetaCyc, so a group may be only a fragment of its pathway.

- 2-isopropylmaleate + H2O ⇌ (2S)-2-isopropylmalate in the cytoplasm. mnxr100826c3 (EC 4.2.1.33), encoded by peg.656 or peg.979.
- 2-isopropylmaleate + H2O ⇌ (2R,3S)-3-isopropylmalate in the cytoplasm. mnxr100827c3 (EC 4.2.1.33), encoded by peg.656 and peg.979.
- NADH + (2S)-2-isopropyl-3-oxosuccinate + H(+) ⇌ (2R,3S)-3-isopropylmalate + NAD(+) in the cytoplasm. mnxr100878c3 (EC 1.1.1.85), encoded by peg.182.
- (2S)-2-acetolactate + thiamine diphosphate ⇌ 2-(1-hydroxyethyl)thiamine diphosphate + pyruvate in the cytoplasm. mnxr190694c3 (EC 2.2.1.6), encoded by peg.1286 and peg.334.

Subsystem: Amino acid metabolism: Valine, Leucine and Isoleucine biosynthesis